One subsystem of SRR9221957.asm1 (Gibbons-Lab/2021_microbiome_course_data), a genome-scale metabolic model of an organism or community that the file does not name: 3 reactions and 1 gene.
The model file names no subsystems; reactions are grouped by the subsystem or pathway that their identifiers have in BiGG, VMH, KEGG or MetaCyc, so a group may be only a fragment of its pathway.

- 2-Dehydropantoate <-> 3-Methyl-2-oxobutanoate + Formaldehyde in the cytosol. 2-dehydropantoate formaldehyde-lyase (3-methyl-2-oxobutanoate-forming) (EC 2.1.2.11, 4.1.2.12), no gene assigned.
- H2O + Holo[acp] -> Apo[acp] + 2 H+ + Pantetheine 4'-phosphate in the cytosol. ACPPD, encoded by k79_14_14.
- Apo[acp] + CoA -> Holo[acp] + Adenosine 3',5'-bisphosphate in the cytosol. HACPS, no gene assigned.

Subsystem: Pantothenate and CoA biosynthesis